One subsystem of Lactobacillus plantarum strain Nizo1840 (Tjmoutinho/Lactobacillus), a genome-scale metabolic model of Lactiplantibacillus plantarum: 3 reactions and 3 genes.
The model file names no subsystems; reactions are grouped by the subsystem or pathway that their identifiers have in BiGG, VMH, KEGG or MetaCyc, so a group may be only a fragment of its pathway.

reaction | equation | compartment | EC | gene rule | PMID
glutamate racemase | L-Glutamate <=> D-Glutamate | cytosol | 5.1.1.3 | 1590_._230_._peg_._2946 or 1590_._230_._peg_._620 | -
UDP-N-acetylmuramoyl-L-alanine:D-glutamate ligase(ADP-forming) | ATP + D-Glutamate + UDP-N-acetylmuramoyl-L-alanine => ADP + Phosphate + H+ + UDP-N-acetylmuramoyl-L-alanyl-D-glutamate | cytosol | 6.3.2.9 | 1590_._230_._peg_._610 | -
UDP-N-acetylmuramate:L-alanine ligase (ADP-forming) | ATP + L-Alanine + UDP-MurNAc => ADP + Phosphate + H+ + UDP-N-acetylmuramoyl-L-alanine | cytosol | 6.3.2.8 | - | -

Genes: 1590_._230_._peg_._610, 1590_._230_._peg_._2946, 1590_._230_._peg_._620

Subsystem: D-Glutamine and D-glutamate metabolism